A KEGG organism pathway
Organism: Desulfoferula mesophila (Prokaryotes > Bacteria > Thermodesulfobacteriota > Desulfoferula) (part 3 of 7)
The steps and any description are KEGG's general ones. This genome's genes are matched to them by orthology.

[Reaction sequence 37 (genes listed for only part of it)]
(15) (S)-Hydroxydecanoyl-CoA <=> 3-Oxodecanoyl-CoA. (S)-Hydroxydecanoyl-CoA + NAD+ <=> 3-Oxodecanoyl-CoA + NADH + H+ (R04743, EC 1.1.1.35). Catalysed by 3-hydroxyacyl-CoA dehydrogenase: FAK_17020, FAK_20560.
(16) 3-Oxodecanoyl-CoA <=> Octanoyl-CoA + Acetyl-CoA. Octanoyl-CoA + Acetyl-CoA <=> CoA + 3-Oxodecanoyl-CoA (R03778, EC 2.3.1.16). Catalysed by acetyl-CoA acyltransferase: FAK_17010, FAK_20570, FAK_26860.
(17) Octanoyl-CoA <=> trans-Oct-2-enoyl-CoA. Octanoyl-CoA + FAD <=> trans-Oct-2-enoyl-CoA + FADH2 (R03777, EC 1.3.8.7). Catalysed by acyl-CoA dehydrogenase: FAK_16950.
(18) trans-Oct-2-enoyl-CoA <=> (S)-3-Hydroxyoctanoyl-CoA. Reaction R04746. No gene is listed for this step.
(19) (S)-3-Hydroxyoctanoyl-CoA <=> 3-Oxooctanoyl-CoA. (S)-3-Hydroxyoctanoyl-CoA + NAD+ <=> 3-Oxooctanoyl-CoA + NADH + H+ (R04745, EC 1.1.1.35). Catalysed by 3-hydroxyacyl-CoA dehydrogenase: FAK_17020, FAK_20560.
(20) 3-Oxooctanoyl-CoA <=> Hexanoyl-CoA + Acetyl-CoA. Hexanoyl-CoA + Acetyl-CoA <=> CoA + 3-Oxooctanoyl-CoA (R04747, EC 2.3.1.16). Catalysed by acetyl-CoA acyltransferase: FAK_17010, FAK_20570, FAK_26860.
(21) Hexanoyl-CoA <=> trans-Hex-2-enoyl-CoA. Hexanoyl-CoA + FAD <=> trans-Hex-2-enoyl-CoA + FADH2 (R04751, EC 1.3.8.1, 1.3.8.7). Catalysed by butyryl-CoA dehydrogenase: FAK_18730, mmgC (FAK_25330); acyl-CoA dehydrogenase: FAK_16950.
(22) trans-Hex-2-enoyl-CoA <=> (S)-Hydroxyhexanoyl-CoA. Reaction R04749. No gene is listed for this step.
(23) (S)-Hydroxyhexanoyl-CoA <=> 3-Oxohexanoyl-CoA. (S)-Hydroxyhexanoyl-CoA + NAD+ <=> 3-Oxohexanoyl-CoA + NADH + H+ (R04748, EC 1.1.1.35). Catalysed by 3-hydroxyacyl-CoA dehydrogenase: FAK_17020, FAK_20560.
(24) 3-Oxohexanoyl-CoA <=> Butanoyl-CoA + Acetyl-CoA. Acetyl-CoA + Butanoyl-CoA <=> CoA + 3-Oxohexanoyl-CoA (R01177, EC 2.3.1.16, 2.3.1.9). Catalysed by acetyl-CoA C-acetyltransferase: FAK_00900, FAK_08280, FAK_16850, FAK_17880, FAK_18140, FAK_18710, FAK_23150, thl (FAK_25380), atoB (FAK_25390), FAK_26810, FAK_28850, FAK_38270, FAK_40310, FAK_40440; acetyl-CoA acyltransferase: FAK_17010, FAK_20570, FAK_26860.
(25) Butanoyl-CoA <=> Crotonoyl-CoA. Butanoyl-CoA + FAD <=> FADH2 + Crotonoyl-CoA (R01175, EC 1.3.8.1, 1.3.8.7). Catalysed by butyryl-CoA dehydrogenase: FAK_18730, mmgC; acyl-CoA dehydrogenase: FAK_16950.
(26) Crotonoyl-CoA <=> (S)-3-Hydroxybutanoyl-CoA. (S)-3-Hydroxybutanoyl-CoA <=> Crotonoyl-CoA + H2O (R03026, EC 4.2.1.150). Catalysed by short-chain-enoyl-CoA hydratase: FAK_16910, FAK_17750, FAK_17870, FAK_18640, FAK_25370.
(27) (S)-3-Hydroxybutanoyl-CoA <=> Acetoacetyl-CoA. (S)-3-Hydroxybutanoyl-CoA + NAD+ <=> Acetoacetyl-CoA + NADH + H+ (R01975, EC 1.1.1.35). Catalysed by 3-hydroxyacyl-CoA dehydrogenase: FAK_17020, FAK_20560.
(28) Acetoacetyl-CoA <=> Acetyl-CoA. 2 Acetyl-CoA <=> CoA + Acetoacetyl-CoA (R00238, EC 2.3.1.16, 2.3.1.9). Catalysed by acetyl-CoA C-acetyltransferase: FAK_00900, FAK_08280, FAK_16850, FAK_17880, FAK_18140, FAK_18710, FAK_23150, thl, atoB, FAK_26810, FAK_28850, FAK_38270, FAK_40310, FAK_40440; acetyl-CoA acyltransferase: FAK_17010, FAK_20570, FAK_26860.

[Reaction sequence 38 (genes listed for only part of it)]
(1) Acetyl-CoA <=> Pyruvate. Reaction R01196 (porA, FAK_31160, FAK_17290, porD, FAK_31130, FAK_06830, FAK_16040, FAK_17250, FAK_21980, vorA, FAK_25190, korA, FAK_06840, FAK_16050, FAK_17260, FAK_21970, vorB, FAK_25200, porB, FAK_40500), as in the alternative to steps 1-3 of reaction sequence 29.
(2) Pyruvate <=> Phosphoenolpyruvate. ATP + Pyruvate + H2O <=> AMP + Phosphoenolpyruvate + Orthophosphate (R00199, EC 2.7.9.2). Catalysed by pyruvate, water dikinase: FAK_01440, FAK_07020, FAK_07050, FAK_24210. Alternatively: ATP + Pyruvate + Orthophosphate <=> AMP + Phosphoenolpyruvate + Diphosphate (R00206, EC 2.7.9.1). Catalysed by pyruvate, orthophosphate dikinase: ppdK (FAK_26000).
(3) Phosphoenolpyruvate <=> Oxaloacetate. Reaction R00345. No gene is listed for this step.
  Alternative to steps 2-3: Pyruvate <=> Oxaloacetate. ATP + Pyruvate + HCO3- <=> ADP + Orthophosphate + Oxaloacetate (R00344, EC 6.4.1.1). Catalysed by pyruvate carboxylase subunit A: accC (FAK_16440); pyruvate carboxylase subunit B: FAK_26030.
(4) Oxaloacetate <=> (S)-Malate. Reaction R00342 (mdh), as in step 10 of reaction sequence 2.
(5) (S)-Malate <=> Fumarate. Reaction R01082 (FAK_26220, FAK_26230), as in step 9 of reaction sequence 2.
(6) Fumarate <=> Succinate. Reaction R02164 (fdrA, sdhA, FAK_22100, sdhC, frdB, frdC), as in step 8 of reaction sequence 2.
(7) Succinate <=> Succinyl-CoA. Reaction R00405 (sucD, FAK_18240, FAK_21930, sucC, FAK_18230, FAK_21940), as in step 7 of reaction sequence 2.
(8) Succinyl-CoA <=> 2-Oxoglutarate. Reaction R01197 (FAK_06830, FAK_16040, FAK_17250, FAK_21980, vorA, FAK_25190, porA, korA, FAK_06840, FAK_16050, FAK_17260, FAK_21970, vorB, FAK_25200, porB, FAK_40500, FAK_04850, FAK_16030, FAK_21960, vorD, FAK_25180, FAK_06850, korC, FAK_17270, FAK_21950, FAK_23050, FAK_25210), as in the alternative to steps 4-5 of reaction sequence 2.
(9) 2-Oxoglutarate <=> Isocitrate. Reaction R00267 (FAK_11120), as in step 3 of reaction sequence 2.
(10) Isocitrate <=> cis-Aconitate. Reaction R01900 (FAK_23260), as in step 2 of reaction sequence 2.
(11) cis-Aconitate <=> Citrate. Reaction R01325 (FAK_23260), as in step 2 of reaction sequence 2.
(12) Citrate <=> (3S)-Citryl-CoA. Reaction R01322. No gene is listed for this step.
(13) (3S)-Citryl-CoA <=> Oxaloacetate + Acetyl-CoA. Reaction R00354. No gene is listed for this step.

[Reaction sequence 39 (genes listed for only part of it)]
(1) GTP <=> Formamidopyrimidine nucleoside triphosphate. GTP + H2O <=> Formamidopyrimidine nucleoside triphosphate (R00428, EC 3.5.4.16). Catalysed by GTP cyclohydrolase IB: folE2 (FAK_11400).
(2) Formamidopyrimidine nucleoside triphosphate <=> 2,5-Diaminopyrimidine nucleoside triphosphate. Formamidopyrimidine nucleoside triphosphate + H2O <=> 2,5-Diaminopyrimidine nucleoside triphosphate + Formate (R05046, EC 3.5.4.16). Catalysed by GTP cyclohydrolase IB: folE2.
(3) 2,5-Diaminopyrimidine nucleoside triphosphate <=> 2,5-Diamino-6-(5'-triphosphoryl-3',4'-trihydroxy-2'-oxopentyl)-amino-4-oxopyrimidine (R05048, EC 3.5.4.16). Catalysed by GTP cyclohydrolase IB: folE2.
(4) 2,5-Diamino-6-(5'-triphosphoryl-3',4'-trihydroxy-2'-oxopentyl)-amino-4-oxopyrimidine <=> 7,8-Dihydroneopterin 3'-triphosphate. 7,8-Dihydroneopterin 3'-triphosphate + H2O <=> 2,5-Diamino-6-(5'-triphosphoryl-3',4'-trihydroxy-2'-oxopentyl)-amino-4-oxopyrimidine (R04639, EC 3.5.4.16). Catalysed by GTP cyclohydrolase IB: folE2.
(5) 7,8-Dihydroneopterin 3'-triphosphate <=> Dihydroneopterin phosphate. Reaction R04638. No gene is listed for this step.
(6) Dihydroneopterin phosphate <=> 7,8-Dihydroneopterin. Reaction R04621. No gene is listed for this step.
  Alternative to steps 5-6: 7,8-Dihydroneopterin 3'-triphosphate <=> 7,8-Dihydroneopterin. 7,8-Dihydroneopterin 3'-triphosphate + 3 H2O <=> 7,8-Dihydroneopterin + 3 Orthophosphate (R04620, EC 3.1.3.1). Catalysed by alkaline phosphatase: FAK_39270.
(7) 7,8-Dihydroneopterin <=> 6-(Hydroxymethyl)-7,8-dihydropterin. Reaction R03504. No gene is listed for this step.
(8) 6-(Hydroxymethyl)-7,8-dihydropterin <=> 6-Hydroxymethyl-7,8-dihydropterin diphosphate. ATP + 6-(Hydroxymethyl)-7,8-dihydropterin <=> AMP + 6-Hydroxymethyl-7,8-dihydropterin diphosphate (R03503, EC 2.7.6.3). Catalysed by 2-amino-4-hydroxy-6-hydroxymethyldihydropteridine diphosphokinase: FAK_20230.
(9) From the product of step 7: 6-(Hydroxymethyl)-7,8-dihydropterin <=> Dihydropteroate. 6-(Hydroxymethyl)-7,8-dihydropterin + 4-Aminobenzoate <=> Dihydropteroate + H2O (R03066, EC 2.5.1.15). Catalysed by dihydropteroate synthase: folP (FAK_33320).
(10) From the product of step 8: 6-Hydroxymethyl-7,8-dihydropterin diphosphate <=> Dihydropteroate. 6-Hydroxymethyl-7,8-dihydropterin diphosphate + 4-Aminobenzoate <=> Diphosphate + Dihydropteroate (R03067, EC 2.5.1.15). Catalysed by dihydropteroate synthase: folP.
(11) Dihydropteroate <=> Dihydrofolate. ATP + Dihydropteroate + L-Glutamate <=> ADP + Orthophosphate + Dihydrofolate (R02237, EC 6.3.2.12, 6.3.2.17). Catalysed by dihydrofolate synthase / folylpolyglutamate synthase: folC (FAK_33510).
(12) Dihydrofolate <=> Tetrahydrofolate. Reaction R00936 or R00939. No gene is listed for this step.

[Reaction sequence 40 (genes listed for only part of it)]
(1) 5-Phospho-alpha-D-ribose 1-diphosphate + L-Glutamine <=> 5-Phosphoribosylamine. 5-Phosphoribosylamine + Diphosphate + L-Glutamate <=> L-Glutamine + 5-Phospho-alpha-D-ribose 1-diphosphate + H2O (R01072, EC 2.4.2.14). Catalysed by amidophosphoribosyltransferase: purF (FAK_07950).
(2) 5-Phosphoribosylamine <=> 5'-Phosphoribosylglycinamide. ATP + 5-Phosphoribosylamine + Glycine <=> ADP + Orthophosphate + 5'-Phosphoribosylglycinamide (R04144, EC 6.3.4.13). Catalysed by phosphoribosylamine---glycine ligase: FAK_00820.
(3) 5'-Phosphoribosylglycinamide <=> 5'-Phosphoribosyl-N-formylglycinamide. 10-Formyltetrahydrofolate + 5'-Phosphoribosylglycinamide <=> Tetrahydrofolate + 5'-Phosphoribosyl-N-formylglycinamide (R04325, EC 2.1.2.2). Catalysed by phosphoribosylglycinamide formyltransferase 1: FAK_03470.
(4) 5'-Phosphoribosyl-N-formylglycinamide <=> 2-(Formamido)-N1-(5'-phosphoribosyl)acetamidine. ATP + 5'-Phosphoribosyl-N-formylglycinamide + L-Glutamine + H2O <=> ADP + Orthophosphate + 2-(Formamido)-N1-(5'-phosphoribosyl)acetamidine + L-Glutamate (R04463, EC 6.3.5.3). Catalysed by phosphoribosylformylglycinamidine synthase subunit PurQ / glutaminase: purQ (FAK_41850); phosphoribosylformylglycinamidine synthase subunit PurSL: purL (FAK_41840).
(5) 2-(Formamido)-N1-(5'-phosphoribosyl)acetamidine <=> Aminoimidazole ribotide. ATP + 2-(Formamido)-N1-(5'-phosphoribosyl)acetamidine <=> ADP + Orthophosphate + Aminoimidazole ribotide (R04208, EC 6.3.3.1). Catalysed by phosphoribosylformylglycinamidine cyclo-ligase: purM (FAK_21340).
(6) Aminoimidazole ribotide <=> 5-Carboxyamino-1-(5-phospho-D-ribosyl)imidazole. Reaction R07404. No gene is listed for this step.
(7) 5-Carboxyamino-1-(5-phospho-D-ribosyl)imidazole <=> 1-(5-Phospho-D-ribosyl)-5-amino-4-imidazolecarboxylate. Reaction R07405. No gene is listed for this step.
(8) 1-(5-Phospho-D-ribosyl)-5-amino-4-imidazolecarboxylate <=> 1-(5'-Phosphoribosyl)-5-amino-4-(N-succinocarboxamide)-imidazole. ATP + 1-(5-Phospho-D-ribosyl)-5-amino-4-imidazolecarboxylate + L-Aspartate <=> ADP + Orthophosphate + 1-(5'-Phosphoribosyl)-5-amino-4-(N-succinocarboxamide)-imidazole (R04591, EC 6.3.2.6). Catalysed by phosphoribosylaminoimidazole-succinocarboxamide synthase: purC (FAK_27170).
(9) 1-(5'-Phosphoribosyl)-5-amino-4-(N-succinocarboxamide)-imidazole <=> 1-(5'-Phosphoribosyl)-5-amino-4-imidazolecarboxamide. 1-(5'-Phosphoribosyl)-5-amino-4-(N-succinocarboxamide)-imidazole <=> Fumarate + 1-(5'-Phosphoribosyl)-5-amino-4-imidazolecarboxamide (R04559, EC 4.3.2.2). Catalysed by adenylosuccinate lyase: purB.
(10) 1-(5'-Phosphoribosyl)-5-amino-4-imidazolecarboxamide <=> 1-(5'-Phosphoribosyl)-5-formamido-4-imidazolecarboxamide. 10-Formyltetrahydrofolate + 1-(5'-Phosphoribosyl)-5-amino-4-imidazolecarboxamide <=> Tetrahydrofolate + 1-(5'-Phosphoribosyl)-5-formamido-4-imidazolecarboxamide (R04560, EC 2.1.2.3). Catalysed by phosphoribosylaminoimidazolecarboxamide formyltransferase / IMP cyclohydrolase: FAK_13820.
(11) 1-(5'-Phosphoribosyl)-5-formamido-4-imidazolecarboxamide <=> IMP. IMP + H2O <=> 1-(5'-Phosphoribosyl)-5-formamido-4-imidazolecarboxamide (R01127, EC 3.5.4.10). Catalysed by phosphoribosylaminoimidazolecarboxamide formyltransferase / IMP cyclohydrolase: FAK_13820.

[Reaction sequence 41 (genes listed for only part of it)]
(1) UDP-N-acetyl-alpha-D-glucosamine <=> UDP-3-O-(3-hydroxytetradecanoyl)-N-acetylglucosamine. (3R)-3-Hydroxytetradecanoyl-[acyl-carrier protein] + UDP-N-acetyl-alpha-D-glucosamine <=> Acyl-carrier protein + UDP-3-O-(3-hydroxytetradecanoyl)-N-acetylglucosamine (R04567, EC 2.3.1.129). Catalysed by UDP-N-acetylglucosamine acyltransferase: lpxA (FAK_22810).
(2) UDP-3-O-(3-hydroxytetradecanoyl)-N-acetylglucosamine <=> UDP-3-O-(3-hydroxytetradecanoyl)-D-glucosamine. UDP-3-O-(3-hydroxytetradecanoyl)-N-acetylglucosamine + H2O <=> UDP-3-O-(3-hydroxytetradecanoyl)-D-glucosamine + Acetate (R04587, EC 3.5.1.108). Catalysed by UDP-3-O-[3-hydroxymyristoyl] N-acetylglucosamine deacetylase: lpxC (FAK_41220).
(3) UDP-3-O-(3-hydroxytetradecanoyl)-D-glucosamine <=> UDP-2,3-bis(3-hydroxytetradecanoyl)glucosamine. UDP-3-O-(3-hydroxytetradecanoyl)-D-glucosamine + (3R)-3-Hydroxytetradecanoyl-[acyl-carrier protein] <=> UDP-2,3-bis(3-hydroxytetradecanoyl)glucosamine + Acyl-carrier protein (R04550, EC 2.3.1.191). Catalysed by UDP-3-O-[3-hydroxymyristoyl] glucosamine N-acyltransferase: lpxD (FAK_22830).
(4) UDP-2,3-bis(3-hydroxytetradecanoyl)glucosamine <=> Lipid X. UDP-2,3-bis(3-hydroxytetradecanoyl)glucosamine + H2O <=> UMP + Lipid X (R04549, EC 3.6.1.54). Catalysed by UDP-2,3-diacylglucosamine hydrolase: FAK_22800.
(5) UDP-2,3-bis(3-hydroxytetradecanoyl)glucosamine + Lipid X <=> Lipid A disaccharide. UDP-2,3-bis(3-hydroxytetradecanoyl)glucosamine + Lipid X <=> UDP + Lipid A disaccharide (R04606, EC 2.4.1.182). Catalysed by lipid-A-disaccharide synthase: lpxB (FAK_22780).
(6) Lipid A disaccharide <=> 2,3,2'3'-Tetrakis(3-hydroxytetradecanoyl)-D-glucosaminyl-1,6-beta-D-glucosamine 1,4'-bisphosphate. ATP + Lipid A disaccharide <=> ADP + 2,3,2'3'-Tetrakis(3-hydroxytetradecanoyl)-D-glucosaminyl-1,6-beta-D-glucosamine 1,4'-bisphosphate (R04657, EC 2.7.1.130). Catalysed by tetraacyldisaccharide 4'-kinase: FAK_22710.
(7) 2,3,2'3'-Tetrakis(3-hydroxytetradecanoyl)-D-glucosaminyl-1,6-beta-D-glucosamine 1,4'-bisphosphate <=> 3-Deoxy-D-manno-octulosonyl-lipid IV(A). 2,3,2'3'-Tetrakis(3-hydroxytetradecanoyl)-D-glucosaminyl-1,6-beta-D-glucosamine 1,4'-bisphosphate + CMP-3-deoxy-D-manno-octulosonate <=> 3-Deoxy-D-manno-octulosonyl-lipid IV(A) + CMP (R04658, EC 2.4.99.12). Catalysed by 3-deoxy-D-manno-octulosonic-acid transferase: kdtA (FAK_08010), waaA (FAK_22720).
(8) 3-Deoxy-D-manno-octulosonyl-lipid IV(A) <=> KDO2-lipid IVA. 3-Deoxy-D-manno-octulosonyl-lipid IV(A) + CMP-3-deoxy-D-manno-octulosonate <=> KDO2-lipid IVA + CMP (R05074, EC 2.4.99.13). Catalysed by 3-deoxy-D-manno-octulosonic-acid transferase: kdtA, waaA.
(9) KDO2-lipid IVA <=> Lauroyl-KDO2-lipid IV(A). Dodecanoyl-[acyl-carrier protein] + KDO2-lipid IVA <=> Lauroyl-KDO2-lipid IV(A) + Acyl-carrier protein (R05146, EC 2.3.1.241). Catalysed by Kdo2-lipid IVA lauroyltransferase/acyltransferase: waaM (FAK_22700).
(10) Lauroyl-KDO2-lipid IV(A) <=> KDO2-lipid A. Reaction R05075. No gene is listed for this step.

[Reaction sequence 42 (genes listed for only part of it)]
(1) L-Aspartate <=> 4-Phospho-L-aspartate. Reaction R00480 (FAK_01740), as in step 1 of reaction sequence 8.
(2) 4-Phospho-L-aspartate <=> L-Aspartate 4-semialdehyde. Reaction R02291 (asd), as in step 2 of reaction sequence 8.
(3) L-Aspartate 4-semialdehyde <=> (2S,4S)-4-Hydroxy-2,3,4,5-tetrahydrodipicolinate. Reaction R10147 (FAK_01420, FAK_11650, dapA, FAK_22160), as in step 3 of reaction sequence 8.
(4) (2S,4S)-4-Hydroxy-2,3,4,5-tetrahydrodipicolinate <=> 2,3,4,5-Tetrahydrodipicolinate. Reaction R04198 (dapB), as in step 4 of reaction sequence 8. Alternatively: Reaction R04199 (dapB), as in step 4 of reaction sequence 8.
(5) 2,3,4,5-Tetrahydrodipicolinate <=> N-Succinyl-2-L-amino-6-oxoheptanedioate. Reaction R04365. No gene is listed for this step.
(6) N-Succinyl-2-L-amino-6-oxoheptanedioate <=> N-Succinyl-LL-2,6-diaminoheptanedioate. N-Succinyl-LL-2,6-diaminoheptanedioate + 2-Oxoglutarate <=> N-Succinyl-2-L-amino-6-oxoheptanedioate + L-Glutamate (R04475, EC 2.6.1.17). Catalysed by acetylornithine/N-succinyldiaminopimelate aminotransferase: argD.
(7) N-Succinyl-LL-2,6-diaminoheptanedioate <=> LL-2,6-Diaminoheptanedioate. N-Succinyl-LL-2,6-diaminoheptanedioate + H2O <=> Succinate + LL-2,6-Diaminoheptanedioate (R02734, EC 3.5.1.18). Catalysed by succinyl-diaminopimelate desuccinylase: FAK_04620, FAK_10140, FAK_37710, FAK_39630.
(8) LL-2,6-Diaminoheptanedioate <=> meso-2,6-Diaminoheptanedioate. Reaction R02735 (dapF), as in step 6 of reaction sequence 8.
(9) meso-2,6-Diaminoheptanedioate <=> L-Lysine. Reaction R00451 (lysA), as in step 7 of reaction sequence 8.

[Reaction sequence 43 (genes listed for only part of it)]
(1) GTP <=> 2,5-Diamino-6-(5-phospho-D-ribosylamino)pyrimidin-4(3H)-one. GTP + 4 H2O <=> Formate + 2,5-Diamino-6-(5-phospho-D-ribosylamino)pyrimidin-4(3H)-one + 2 Orthophosphate (R00425, EC 3.5.4.25). Catalysed by 3,4-dihydroxy 2-butanone 4-phosphate synthase / GTP cyclohydrolase II: ribA (FAK_25560).
(2) 2,5-Diamino-6-(5-phospho-D-ribosylamino)pyrimidin-4(3H)-one <=> 5-Amino-6-(5'-phosphoribosylamino)uracil. 2,5-Diamino-6-(5-phospho-D-ribosylamino)pyrimidin-4(3H)-one + H2O <=> 5-Amino-6-(5'-phosphoribosylamino)uracil + Ammonia (R03459, EC 3.5.4.26). Catalysed by diaminohydroxyphosphoribosylaminopyrimidine deaminase / 5-amino-6-(5-phosphoribosylamino)uracil reductase: ribD (FAK_25600).
(3) 5-Amino-6-(5'-phosphoribosylamino)uracil <=> 5-Amino-6-(5'-phospho-D-ribitylamino)uracil. 5-Amino-6-(5'-phospho-D-ribitylamino)uracil + NADP+ <=> 5-Amino-6-(5'-phosphoribosylamino)uracil + NADPH + H+ (R03458, EC 1.1.1.193). Catalysed by diaminohydroxyphosphoribosylaminopyrimidine deaminase / 5-amino-6-(5-phosphoribosylamino)uracil reductase: ribD.
(4) 5-Amino-6-(5'-phospho-D-ribitylamino)uracil <=> 5-Amino-6-(1-D-ribitylamino)uracil. Reaction R07280. No gene is listed for this step.
(5) New starting compound: D-Ribulose 5-phosphate <=> L-3,4-Dihydroxybutan-2-one 4-phosphate. D-Ribulose 5-phosphate <=> L-3,4-Dihydroxybutan-2-one 4-phosphate + Formate (R07281, EC 4.1.99.12). Catalysed by 3,4-dihydroxy 2-butanone 4-phosphate synthase: ribB (FAK_05730); 3,4-dihydroxy 2-butanone 4-phosphate synthase / GTP cyclohydrolase II: ribA.
(6) 5-Amino-6-(1-D-ribitylamino)uracil + L-3,4-Dihydroxybutan-2-one 4-phosphate <=> 6,7-Dimethyl-8-(D-ribityl)lumazine. 5-Amino-6-(1-D-ribitylamino)uracil + L-3,4-Dihydroxybutan-2-one 4-phosphate <=> 6,7-Dimethyl-8-(D-ribityl)lumazine + 2 H2O + Orthophosphate (R04457, EC 2.5.1.78). Catalysed by 6,7-dimethyl-8-ribityllumazine synthase: ribH (FAK_25550).
(7) 6,7-Dimethyl-8-(D-ribityl)lumazine <=> Riboflavin. 2 6,7-Dimethyl-8-(D-ribityl)lumazine <=> Riboflavin + 5-Amino-6-(1-D-ribitylamino)uracil (R00066, EC 2.5.1.9). Catalysed by riboflavin synthase: ribE (FAK_25580).
(8) Riboflavin <=> FMN. ATP + Riboflavin <=> ADP + FMN (R00549, EC 2.7.1.26). Catalysed by riboflavin kinase / FMN adenylyltransferase: ribF (FAK_21810).
(9) FMN <=> FAD. ATP + FMN <=> Diphosphate + FAD (R00161, EC 2.7.7.2). Catalysed by riboflavin kinase / FMN adenylyltransferase: ribF.

[Reaction sequence 44 (genes listed for only part of it)]
(1) 5-Phospho-alpha-D-ribose 1-diphosphate <=> 1-(5-Phospho-D-ribosyl)-ATP. 1-(5-Phospho-D-ribosyl)-ATP + Diphosphate <=> ATP + 5-Phospho-alpha-D-ribose 1-diphosphate (R01071, EC 2.4.2.17). Catalysed by ATP phosphoribosyltransferase: hisG (FAK_38830).
(2) 1-(5-Phospho-D-ribosyl)-ATP <=> Phosphoribosyl-AMP. Reaction R04035. No gene is listed for this step.
(3) Phosphoribosyl-AMP <=> 5-(5-Phospho-D-ribosylaminoformimino)-1-(5-phosphoribosyl)-imidazole-4-carboxamide. Phosphoribosyl-AMP + H2O <=> 5-(5-Phospho-D-ribosylaminoformimino)-1-(5-phosphoribosyl)-imidazole-4-carboxamide (R04037, EC 3.5.4.19). Catalysed by phosphoribosyl-AMP cyclohydrolase: hisI (FAK_38840).
(4) 5-(5-Phospho-D-ribosylaminoformimino)-1-(5-phosphoribosyl)-imidazole-4-carboxamide <=> N-(5'-Phospho-D-1'-ribulosylformimino)-5-amino-1-(5''-phospho-D-ribosyl)-4-imidazolecarboxamide (R04640, EC 5.3.1.16). Catalysed by phosphoribosylformimino-5-aminoimidazole carboxamide ribotide isomerase: hisA (FAK_28500).
(5) N-(5'-Phospho-D-1'-ribulosylformimino)-5-amino-1-(5''-phospho-D-ribosyl)-4-imidazolecarboxamide <=> D-erythro-1-(Imidazol-4-yl)glycerol 3-phosphate. N-(5'-Phospho-D-1'-ribulosylformimino)-5-amino-1-(5''-phospho-D-ribosyl)-4-imidazolecarboxamide + L-Glutamine <=> D-erythro-1-(Imidazol-4-yl)glycerol 3-phosphate + 1-(5'-Phosphoribosyl)-5-amino-4-imidazolecarboxamide + L-Glutamate (R04558, EC 4.3.2.10). Catalysed by imidazole glycerol-phosphate synthase subunit HisF: hisF (FAK_28020); imidazole glycerol-phosphate synthase subunit HisH: hisH1 (FAK_28030).
(6) D-erythro-1-(Imidazol-4-yl)glycerol 3-phosphate <=> 3-(Imidazol-4-yl)-2-oxopropyl phosphate. D-erythro-1-(Imidazol-4-yl)glycerol 3-phosphate <=> 3-(Imidazol-4-yl)-2-oxopropyl phosphate + H2O (R03457, EC 4.2.1.19). Catalysed by imidazoleglycerol-phosphate dehydratase: hisB (FAK_28480).
(7) 3-(Imidazol-4-yl)-2-oxopropyl phosphate <=> L-Histidinol phosphate. L-Histidinol phosphate + 2-Oxoglutarate <=> 3-(Imidazol-4-yl)-2-oxopropyl phosphate + L-Glutamate (R03243, EC 2.6.1.9). Catalysed by histidinol-phosphate aminotransferase: hisC (FAK_02450), hisC2 (FAK_27640).
(8) L-Histidinol phosphate <=> L-Histidinol. Reaction R03013. No gene is listed for this step.
(9) L-Histidinol <=> L-Histidinal. L-Histidinol + NAD+ <=> L-Histidinal + NADH + H+ (R03012, EC 1.1.1.23). Catalysed by histidinol dehydrogenase: FAK_21510.
(10) L-Histidinal <=> L-Histidine. L-Histidinal + H2O + NAD+ <=> L-Histidine + NADH + H+ (R01163, EC 1.1.1.23). Catalysed by histidinol dehydrogenase: FAK_21510.

[Reaction sequence 45]
(1) ADP <=> dADP. dADP + Thioredoxin disulfide + H2O <=> Thioredoxin + ADP (R02017, EC 1.17.4.1). Catalysed by ribonucleoside-diphosphate reductase alpha chain: FAK_36380.
(2) dADP <=> dATP. ATP + dADP <=> ADP + dATP (R01137, EC 2.7.4.6). Catalysed by nucleoside-diphosphate kinase: FAK_03940.
(3) New starting compound: GDP <=> dGDP. dGDP + Thioredoxin disulfide + H2O <=> GDP + Thioredoxin (R02019, EC 1.17.4.1). Catalysed by ribonucleoside-diphosphate reductase alpha chain: FAK_36380.
(4) dGDP <=> dGTP. ATP + dGDP <=> ADP + dGTP (R01857, EC 2.7.4.6). Catalysed by nucleoside-diphosphate kinase: FAK_03940.
(5) New starting compound: CDP <=> dCDP. dCDP + Thioredoxin disulfide + H2O <=> Thioredoxin + CDP (R02024, EC 1.17.4.1). Catalysed by ribonucleoside-diphosphate reductase alpha chain: FAK_36380.
(6) dCDP <=> dCTP. ATP + dCDP <=> ADP + dCTP (R02326, EC 2.7.4.6). Catalysed by nucleoside-diphosphate kinase: FAK_03940.
(7) New starting compound: UDP <=> dUDP. dUDP + Thioredoxin disulfide + H2O <=> Thioredoxin + UDP (R02018, EC 1.17.4.1). Catalysed by ribonucleoside-diphosphate reductase alpha chain: FAK_36380.
(8) dUDP <=> dUTP. ATP + dUDP <=> ADP + dUTP (R02331, EC 2.7.4.6). Catalysed by nucleoside-diphosphate kinase: FAK_03940.

[Reaction sequence 46 (genes listed for only part of it)]
(1) D-Glyceraldehyde 3-phosphate + Pyruvate <=> 1-Deoxy-D-xylulose 5-phosphate. Pyruvate + D-Glyceraldehyde 3-phosphate <=> 1-Deoxy-D-xylulose 5-phosphate + CO2 (R05636, EC 2.2.1.7). Catalysed by 1-deoxy-D-xylulose-5-phosphate synthase: dxs1 (FAK_24510).
(2) 1-Deoxy-D-xylulose 5-phosphate <=> 2-C-Methyl-D-erythritol 4-phosphate. 2-C-Methyl-D-erythritol 4-phosphate + NADP+ <=> 1-Deoxy-D-xylulose 5-phosphate + NADPH + H+ (R05688, EC 1.1.1.267). Catalysed by 1-deoxy-D-xylulose-5-phosphate reductoisomerase: dxr (FAK_33130).
(3) 2-C-Methyl-D-erythritol 4-phosphate <=> 4-(Cytidine 5'-diphospho)-2-C-methyl-D-erythritol. 2-C-Methyl-D-erythritol 4-phosphate + CTP <=> 4-(Cytidine 5'-diphospho)-2-C-methyl-D-erythritol + Diphosphate (R05633, EC 2.7.7.60). Catalysed by 2-C-methyl-D-erythritol 4-phosphate cytidylyltransferase / 2-C-methyl-D-erythritol 2,4-cyclodiphosphate synthase: ispDF (FAK_13180).
(4) 4-(Cytidine 5'-diphospho)-2-C-methyl-D-erythritol <=> 2-Phospho-4-(cytidine 5'-diphospho)-2-C-methyl-D-erythritol. 4-(Cytidine 5'-diphospho)-2-C-methyl-D-erythritol + ATP <=> 2-Phospho-4-(cytidine 5'-diphospho)-2-C-methyl-D-erythritol + ADP (R05634, EC 2.7.1.148). Catalysed by 4-diphosphocytidyl-2-C-methyl-D-erythritol kinase: ispE (FAK_34870).
(5) 2-Phospho-4-(cytidine 5'-diphospho)-2-C-methyl-D-erythritol <=> 2-C-Methyl-D-erythritol 2,4-cyclodiphosphate. 2-Phospho-4-(cytidine 5'-diphospho)-2-C-methyl-D-erythritol <=> 2-C-Methyl-D-erythritol 2,4-cyclodiphosphate + CMP (R05637, EC 4.6.1.12). Catalysed by 2-C-methyl-D-erythritol 4-phosphate cytidylyltransferase / 2-C-methyl-D-erythritol 2,4-cyclodiphosphate synthase: ispDF.
(6) 2-C-Methyl-D-erythritol 2,4-cyclodiphosphate <=> 1-Hydroxy-2-methyl-2-butenyl 4-diphosphate. 2-C-Methyl-D-erythritol 2,4-cyclodiphosphate + 2 Reduced ferredoxin <=> 1-Hydroxy-2-methyl-2-butenyl 4-diphosphate + H2O + 2 Oxidized ferredoxin (R08689, EC 1.17.7.1). Catalysed by (E)-4-hydroxy-3-methylbut-2-enyl-diphosphate synthase: ispG (FAK_21380). Alternatively: 1-Hydroxy-2-methyl-2-butenyl 4-diphosphate + H2O + Oxidized flavodoxin <=> 2-C-Methyl-D-erythritol 2,4-cyclodiphosphate + Reduced flavodoxin (R10859, EC 1.17.7.3). Catalysed by (E)-4-hydroxy-3-methylbut-2-enyl-diphosphate synthase: ispG.
(7) 1-Hydroxy-2-methyl-2-butenyl 4-diphosphate <=> Isopentenyl diphosphate. Reaction R05884. No gene is listed for this step.
(8) Isopentenyl diphosphate <=> Dimethylallyl diphosphate (R01123, EC 5.3.3.2). Catalysed by isopentenyl-diphosphate Delta-isomerase: FAK_40820.

[Reaction sequence 47 (genes listed for only part of it)]
(1) L-Glutamyl-tRNA(Glu) <=> (S)-4-Amino-5-oxopentanoate. L-Glutamyl-tRNA(Glu) + NADPH + H+ <=> (S)-4-Amino-5-oxopentanoate + tRNA(Glu) + NADP+ (R04109, EC 1.2.1.70). Catalysed by glutamyl-tRNA reductase: hemA (FAK_41540).
(2) (S)-4-Amino-5-oxopentanoate <=> 5-Aminolevulinate. 5-Aminolevulinate <=> (S)-4-Amino-5-oxopentanoate (R02272, EC 5.4.3.8). Catalysed by glutamate-1-semialdehyde 2,1-aminomutase: hemL (FAK_03490).
(3) 5-Aminolevulinate <=> Porphobilinogen. 2 5-Aminolevulinate <=> Porphobilinogen + 2 H2O (R00036, EC 4.2.1.24). Catalysed by porphobilinogen synthase: hemB (FAK_36280).
(4) Porphobilinogen <=> Hydroxymethylbilane. 4 Porphobilinogen + H2O <=> Hydroxymethylbilane + 4 Ammonia (R00084, EC 2.5.1.61). Catalysed by hydroxymethylbilane synthase: hemC (FAK_33480).
(5) Hydroxymethylbilane <=> Uroporphyrinogen III. Hydroxymethylbilane <=> Uroporphyrinogen III + H2O (R03165, EC 4.2.1.75). Catalysed by uroporphyrinogen III methyltransferase / synthase: FAK_33490.
(6) Uroporphyrinogen III <=> Precorrin 2. 2 S-Adenosyl-L-methionine + Uroporphyrinogen III <=> 2 S-Adenosyl-L-homocysteine + Precorrin 2 (R03194, EC 2.1.1.107). Catalysed by uroporphyrin-III C-methyltransferase: FAK_16650; uroporphyrinogen III methyltransferase / synthase: FAK_33490.
(7) Precorrin 2 <=> Sirohydrochlorin. Precorrin 2 + NAD+ <=> Sirohydrochlorin + NADH + H+ (R03947, EC 1.3.1.76). Catalysed by precorrin-2 dehydrogenase: cysG (FAK_41560).
(8) Sirohydrochlorin <=> Siroheme. Reaction R02864. No gene is listed for this step.

[Reaction sequence 48]
(1) D-Fructose 6-phosphate <=> D-Glucosamine 6-phosphate. Reaction R00768 (glmS), as in step 1 of reaction sequence 26.
(2) D-Glucosamine 6-phosphate <=> alpha-D-Glucosamine 1-phosphate. Reaction R02060 (glmM), as in step 2 of reaction sequence 26.
(3) alpha-D-Glucosamine 1-phosphate <=> N-Acetyl-alpha-D-glucosamine 1-phosphate. Reaction R05332 (FAK_28010), as in step 3 of reaction sequence 26.
(4) N-Acetyl-alpha-D-glucosamine 1-phosphate <=> UDP-N-acetyl-alpha-D-glucosamine. Reaction R00416 (FAK_00570), as in step 4 of reaction sequence 26.
(5) UDP-N-acetyl-alpha-D-glucosamine <=> UDP-N-acetyl-3-(1-carboxyvinyl)-D-glucosamine. Phosphoenolpyruvate + UDP-N-acetyl-alpha-D-glucosamine <=> UDP-N-acetyl-3-(1-carboxyvinyl)-D-glucosamine + Orthophosphate (R00660, EC 2.5.1.7). Catalysed by UDP-N-acetylglucosamine 1-carboxyvinyltransferase: murA (FAK_35010).
(6) UDP-N-acetyl-3-(1-carboxyvinyl)-D-glucosamine <=> UDP-N-acetylmuramate. UDP-N-acetylmuramate + NAD+ <=> UDP-N-acetyl-3-(1-carboxyvinyl)-D-glucosamine + NADH + H+ (R03191, EC 1.3.1.98). Catalysed by UDP-N-acetylmuramate dehydrogenase: murB (FAK_34210). Alternatively: UDP-N-acetylmuramate + NADP+ <=> UDP-N-acetyl-3-(1-carboxyvinyl)-D-glucosamine + NADPH + H+ (R03192, EC 1.3.1.98). Catalysed by UDP-N-acetylmuramate dehydrogenase: murB.

[Reaction sequence 49]
(1) GTP <=> Formamidopyrimidine nucleoside triphosphate. Reaction R00428 (folE2), as in step 1 of reaction sequence 39.
(2) Formamidopyrimidine nucleoside triphosphate <=> 2,5-Diaminopyrimidine nucleoside triphosphate. Reaction R05046 (folE2), as in step 2 of reaction sequence 39.
(3) 2,5-Diaminopyrimidine nucleoside triphosphate <=> 2,5-Diamino-6-(5'-triphosphoryl-3',4'-trihydroxy-2'-oxopentyl)-amino-4-oxopyrimidine. Reaction R05048 (folE2), as in step 3 of reaction sequence 39.

Name of this pathway: Metabolic pathways - Desulfoferula mesophila
KEGG pathway dmp01100
